One subsystem of YT_bin_6_pep (JianfengLiu1/Biohydrogen_GEMs_iMeta), a genome-scale metabolic model of an organism or community that the file does not name: 13 reactions and 7 genes.
The model file names no subsystems; reactions are grouped by the subsystem or pathway that their identifiers have in BiGG, VMH, KEGG or MetaCyc, so a group may be only a fragment of its pathway.

- O-Acetyl-L-serine + Reduced thioredoxin + Thiosulfate => Acetate + L-Cysteine + Sulfite + Oxidized thioredoxin + H+ in the cytosol. O3-Acetyl-L-serine acetate-lyase (adding hydrogen sulfide), encoded by YT_bin_6_GM000257.
- 2 ATP + L-Glutamine + H2O + Bicarbonate => 2 ADP + Carbamoyl phosphate + L-Glutamate + 2 H+ + Phosphate in the cytosol. Carbamoyl-phosphate synthase (glutamine-hydrolysing), encoded by YT_bin_6_GM000193 and YT_bin_6_GM001288.
- N2-Acetyl-L-ornithine + L-Glutamate <=> N-Acetyl-L-glutamate + Ornithine in the cytosol. Ornithine transacetylase (EC 2.3.1.35), encoded by YT_bin_6_GM001111. Rhea 15349, 15350; KEGG R02282; MetaNetX MNXR102221.
- L-Aspartate 4-semialdehyde + H+ + NADPH + Putrescine => Carboxyspermidine + H2O + NADP+ in the cytosol. Carboxyspermidine dehydrogenase (EC 1.5.1.43), encoded by YT_bin_6_GM000706. Rhea 34111, 34112; KEGG R09079; MetaNetX MNXR96936.
- Carboxyspermidine + H+ => CO2 + Spermidine in the cytosol. Carboxynorspermidine decarboxylase (EC 4.1.1.96), no gene assigned. Rhea 34095, 34096; KEGG R09081; MetaNetX MNXR96935.
- L-Arogenate + Oxaloacetate <=> L-Aspartate + Prephenate + H+ in the cytosol. L-Aspartate 2-oxoglutarate aminotransferase, no gene assigned.
- LL-2,6-Diaminoheptanedioate + 2-Oxoglutarate => L-Glutamate + H2O + H+ + 2,3,4,5-Tetrahydrodipicolinate in the cytosol. LL-diaminopimelate aminotransferase (EC 2.6.1.83), encoded by YT_bin_6_GM000461. Rhea 23988, 23989; KEGG R07613; MetaNetX MNXR97144.
- S-Adenosyl-L-homocysteine + H+ + 5 Methyltetrahydropteroyltri L glutamate C25H36N8O12 <=> S-Adenosyl-L-methionine + Tetrahydropteroyltri L glutamate C24H34N8O12 in the cytosol. 5-methyltetrahydropteroyltriglutamate methyltransferase, no gene assigned.
- Isobutyryl-CoA + Phosphate => CoA + Isobutyryl phosphate in the cytosol. Isobutyryl phosphotransacetylase, no gene assigned.
- ADP + Isobutyryl phosphate => 2 methylpropanoic acid + ATP in the cytosol. Isobutyryl p acyl kinase, no gene assigned.
- 2 methylpropanoic acid [cytosol] + H+ [cytosol] <=> 2 methylpropanoic acid [extracellular space] + H+ [extracellular space]. 2 methylpropanoic acid transport H symport, no gene assigned.
- H2O + L-Threonine O-3-phosphate <=> Phosphate + L-Threonine in the cytosol. Phospho-threonine phosphatase, encoded by YT_bin_6_GM001009.
- L-Homoserine + O-Phospho-L-serine => O-Phospho-L-homoserine + L-Serine in the cytosol. Phosphoserine:homoserine phosphotransferase, no gene assigned. MetaNetX MNXR104599.

Genes: YT_bin_6_GM000257, YT_bin_6_GM000193, YT_bin_6_GM001288, YT_bin_6_GM000706, YT_bin_6_GM000461, YT_bin_6_GM001111, YT_bin_6_GM001009

Subsystem: Amino Acid Metabolism